Metabolic pathways - Psychroserpens ponticola (part 4 of 6)
KEGG pathway ppon01100
Organism: Psychroserpens ponticola (Prokaryotes > Bacteria > Bacteroidota > Psychroserpens)
The steps and any description are KEGG's general ones. This genome's genes are matched to them by orthology.

Pyrimidine deoxyribonucleotide biosynthesis, UDP => dTTP (module M00938, partly present):
Step 3: dUTP <=> dUMP. dUTP + H2O <=> dUMP + Diphosphate (R02100, EC 3.6.1.23). Catalysed by dUTP diphosphatase: dut (MUN68_016305).
Step 4: dUMP <=> dTMP. dUMP + 5,10-Methylenetetrahydrofolate <=> Dihydrofolate + dTMP (R02101, EC 2.1.1.45). Catalysed by thymidylate synthase: MUN68_001150.
Step 5: dTMP <=> dTDP. Reaction R02094. No gene is listed for this step.
Step 6: dTDP <=> dTTP. ATP + dTDP <=> ADP + dTTP (R02093, EC 2.7.4.6). Catalysed by nucleoside-diphosphate kinase: MUN68_011690.

Adenine ribonucleotide degradation, AMP => Urate (module M00958, partly present):
Step 1: AMP <=> IMP. Reaction R00181. No gene is listed for this step.
Step 2: IMP <=> Inosine. IMP + H2O <=> Inosine + Orthophosphate (R01126, EC 3.1.3.5). Catalysed by 5'-nucleotidase: MUN68_010615; 5'/3'-nucleotidase: surE.
Step 3: From the substrate of step 1: AMP <=> Adenosine. AMP + H2O <=> Adenosine + Orthophosphate (R00183, EC 3.1.3.5). Catalysed by 5'-nucleotidase: MUN68_010615; 5'/3'-nucleotidase: surE.
Step 4: Adenosine <=> Inosine. Reaction R01560. No gene is listed for this step.
Step 5: Inosine <=> Hypoxanthine. Inosine + Orthophosphate <=> Hypoxanthine + alpha-D-Ribose 1-phosphate (R01863, EC 2.4.2.1). Catalysed by purine-nucleoside phosphorylase: MUN68_014225; purine-nucleoside phosphorylase: deoD.
Step 6: Hypoxanthine <=> Xanthine. Hypoxanthine + NAD+ + H2O <=> Xanthine + NADH + H+ (R01768, EC 1.17.1.4). Catalysed by xanthine dehydrogenase small subunit: MUN68_014155; xanthine dehydrogenase large subunit: MUN68_014160.
Step 7: Xanthine <=> Urate. Reaction R02103 (MUN68_014155, MUN68_014160), as in step 4 of module M00959.

Tyrosine degradation, tyrosine => homogentisate (module M00044, partly present):
Step 1: L-Tyrosine <=> 3-(4-Hydroxyphenyl)pyruvate. L-Tyrosine + 2-Oxoglutarate <=> 3-(4-Hydroxyphenyl)pyruvate + L-Glutamate (R00734, EC 2.6.1.1, 2.6.1.9). Catalysed by aspartate aminotransferase: MUN68_001360, MUN68_001835, MUN68_013585; histidinol-phosphate aminotransferase: hisC.
Step 2: 3-(4-Hydroxyphenyl)pyruvate <=> Homogentisate. 3-(4-Hydroxyphenyl)pyruvate + Oxygen <=> Homogentisate + CO2 (R02521, EC 1.13.11.27). Catalysed by 4-hydroxyphenylpyruvate dioxygenase: hppD (MUN68_015485).
Step 3: Homogentisate <=> 4-Maleylacetoacetate. Homogentisate + Oxygen <=> 4-Maleylacetoacetate (R02519, EC 1.13.11.5). Catalysed by homogentisate 1,2-dioxygenase: MUN68_015490.
Step 4: 4-Maleylacetoacetate <=> 4-Fumarylacetoacetate. Reaction R03181. No gene is listed for this step.
Step 5: 4-Fumarylacetoacetate <=> Acetoacetate + Fumarate. Acetoacetate + Fumarate <=> 4-Fumarylacetoacetate + H2O (R01364, EC 3.7.1.2). Catalysed by fumarylacetoacetase: fahA (MUN68_010375).

Pantothenate biosynthesis, valine/L-aspartate => pantothenate (module M00119, partly present):
Step 1: L-Valine <=> 3-Methyl-2-oxobutanoic acid. Reaction R01214 (MUN68_004200, MUN68_010815), as in step 5 of module M00019.
Step 2: 3-Methyl-2-oxobutanoic acid <=> 2-Dehydropantoate. 5,10-Methylenetetrahydrofolate + 3-Methyl-2-oxobutanoic acid + H2O <=> Tetrahydrofolate + 2-Dehydropantoate (R01226, EC 2.1.2.11). Catalysed by 3-methyl-2-oxobutanoate hydroxymethyltransferase: panB (MUN68_010060).
Step 3: 2-Dehydropantoate <=> (R)-Pantoate. Reaction R02472. No gene is listed for this step.
Step 4: New starting compound: L-Aspartate <=> beta-Alanine. L-Aspartate <=> beta-Alanine + CO2 (R00489, EC 4.1.1.11). Catalysed by aspartate 1-decarboxylase: MUN68_015575.
Step 5: (R)-Pantoate + beta-Alanine <=> Pantothenate. ATP + (R)-Pantoate + beta-Alanine <=> AMP + Diphosphate + Pantothenate (R02473, EC 6.3.2.1). Catalysed by pantoate--beta-alanine ligase: panC (MUN68_015580).

C5 isoprenoid biosynthesis, mevalonate pathway (module M00095, partly present):
Step 1: Acetyl-CoA <=> Acetoacetyl-CoA. 2 Acetyl-CoA <=> CoA + Acetoacetyl-CoA (R00238, EC 2.3.1.16, 2.3.1.9). Catalysed by acetyl-CoA C-acetyltransferase: MUN68_009880; acetyl-CoA acyltransferase: MUN68_011370.
Step 2: Acetoacetyl-CoA + Acetyl-CoA <=> (S)-3-Hydroxy-3-methylglutaryl-CoA. Reaction R01978. No gene is listed for this step.
Step 3: (S)-3-Hydroxy-3-methylglutaryl-CoA <=> (R)-Mevalonate. Reaction R02082. No gene is listed for this step.
Step 4: (R)-Mevalonate <=> (R)-5-Phosphomevalonate. ATP + (R)-Mevalonate <=> ADP + (R)-5-Phosphomevalonate (R02245, EC 2.7.1.36). Catalysed by mevalonate kinase: MUN68_014365.
Step 5: (R)-5-Phosphomevalonate <=> (R)-5-Diphosphomevalonate. Reaction R03245. No gene is listed for this step.
Step 6: (R)-5-Diphosphomevalonate <=> Isopentenyl diphosphate. ATP + (R)-5-Diphosphomevalonate <=> ADP + Orthophosphate + Isopentenyl diphosphate + CO2 (R01121, EC 4.1.1.33). Catalysed by diphosphomevalonate decarboxylase: MUN68_014370.
Step 7: Isopentenyl diphosphate <=> Dimethylallyl diphosphate (R01123, EC 5.3.3.2). Catalysed by isopentenyl-diphosphate Delta-isomerase: idi (MUN68_011950).

Assimilatory sulfate reduction, sulfate => H2S (module M00176, partly present):
Step 1: Sulfate <=> Adenylyl sulfate. ATP + Sulfate <=> Diphosphate + Adenylyl sulfate (R00529, EC 2.7.7.4). Catalysed by sulfate adenylyltransferase subunit 1: MUN68_016475; sulfate adenylyltransferase subunit 2: MUN68_016480.
Step 2: Adenylyl sulfate <=> 3'-Phosphoadenylyl sulfate. ATP + Adenylyl sulfate <=> ADP + 3'-Phosphoadenylyl sulfate (R00509, EC 2.7.1.25). Catalysed by adenylylsulfate kinase: cysC (MUN68_016490).
Step 3: 3'-Phosphoadenylyl sulfate <=> Sulfite. Thioredoxin + 3'-Phosphoadenylyl sulfate <=> Thioredoxin disulfide + Sulfite + Adenosine 3',5'-bisphosphate (R02021, EC 1.8.4.8). Catalysed by phosphoadenosine phosphosulfate reductase: MUN68_004390.
Step 4: Sulfite <=> Hydrogen sulfide. Hydrogen sulfide + 3 NADP+ + 3 H2O <=> Sulfite + 3 NADPH + 3 H+ (R00858, EC 1.8.1.2). Catalysed by sulfite reductase (NADPH) flavoprotein alpha-component: MUN68_004035.

UDP-MurNAc biosynthesis, Fru-6P => UDP-MurNAc (module M00995, partly present):
Step 1: D-Fructose 6-phosphate <=> D-Glucosamine 6-phosphate. L-Glutamine + D-Fructose 6-phosphate <=> L-Glutamate + D-Glucosamine 6-phosphate (R00768, EC 2.6.1.16). Catalysed by glutamine---fructose-6-phosphate transaminase (isomerizing): glmS (MUN68_015595).
Step 2: D-Glucosamine 6-phosphate <=> alpha-D-Glucosamine 1-phosphate. Reaction R02060. No gene is listed for this step.
Step 3: alpha-D-Glucosamine 1-phosphate <=> N-Acetyl-alpha-D-glucosamine 1-phosphate. Reaction R05332. No gene is listed for this step.
Step 4: N-Acetyl-alpha-D-glucosamine 1-phosphate <=> UDP-N-acetyl-alpha-D-glucosamine. Reaction R00416. No gene is listed for this step.
Step 5: UDP-N-acetyl-alpha-D-glucosamine <=> UDP-N-acetyl-3-(1-carboxyvinyl)-D-glucosamine. Phosphoenolpyruvate + UDP-N-acetyl-alpha-D-glucosamine <=> UDP-N-acetyl-3-(1-carboxyvinyl)-D-glucosamine + Orthophosphate (R00660, EC 2.5.1.7). Catalysed by UDP-N-acetylglucosamine 1-carboxyvinyltransferase: murA (MUN68_010775).
Step 6: UDP-N-acetyl-3-(1-carboxyvinyl)-D-glucosamine <=> UDP-N-acetylmuramate. UDP-N-acetylmuramate + NAD+ <=> UDP-N-acetyl-3-(1-carboxyvinyl)-D-glucosamine + NADH + H+ (R03191, EC 1.3.1.98). Catalysed by UDP-N-acetylmuramate dehydrogenase: murB (MUN68_001830). Alternatively: UDP-N-acetylmuramate + NADP+ <=> UDP-N-acetyl-3-(1-carboxyvinyl)-D-glucosamine + NADPH + H+ (R03192, EC 1.3.1.98). Catalysed by UDP-N-acetylmuramate dehydrogenase: murB.

Phenylalanine biosynthesis, chorismate => phenylpyruvate => phenylalanine (module M00024, partly present):
Step 1: Chorismate <=> Prephenate (R01715, EC 5.4.99.5). Catalysed by chorismate mutase: MUN68_001395.
Step 2: Prephenate <=> Phenylpyruvate. Prephenate <=> Phenylpyruvate + H2O + CO2 (R01373, EC 4.2.1.51). Catalysed by prephenate dehydratase: MUN68_001380.
Step 3: Phenylpyruvate <=> L-Phenylalanine. L-Phenylalanine + 2-Oxoglutarate <=> Phenylpyruvate + L-Glutamate (R00694, EC 2.6.1.1, 2.6.1.9). Catalysed by aspartate aminotransferase: MUN68_001360, MUN68_001835, MUN68_013585; histidinol-phosphate aminotransferase: hisC.

Methionine degradation (module M00035, partly present):
Step 1: L-Methionine <=> S-Adenosyl-L-methionine. Orthophosphate + Diphosphate + S-Adenosyl-L-methionine <=> ATP + L-Methionine + H2O (R00177, EC 2.5.1.6). Catalysed by S-adenosylmethionine synthetase: metK (MUN68_001255).
Step 2: S-Adenosyl-L-methionine <=> S-Adenosyl-L-homocysteine. Reaction R04858. No gene is listed for this step.
Step 3: S-Adenosyl-L-homocysteine <=> L-Homocysteine. S-Adenosyl-L-homocysteine + H2O <=> Adenosine + L-Homocysteine (R00192, EC 3.13.2.1). Catalysed by adenosylhomocysteinase: ahcY (MUN68_015355).
Step 4: L-Serine + L-Homocysteine <=> L-Cystathionine. Reaction R01290 (MUN68_007315, MUN68_012135), as in step 1 of module M00338.

C1-unit interconversion, prokaryotes (module M00140, partly present):
Step 1: Tetrahydrofolate <=> 5,10-Methylenetetrahydrofolate. 5,10-Methylenetetrahydrofolate + Glycine + H2O <=> Tetrahydrofolate + L-Serine (R00945, EC 2.1.2.1). Catalysed by glycine hydroxymethyltransferase: MUN68_010370.
Step 2: 5,10-Methylenetetrahydrofolate <=> 5,10-Methenyltetrahydrofolate. 5,10-Methylenetetrahydrofolate + NADP+ <=> 5,10-Methenyltetrahydrofolate + NADPH (R01220, EC 1.5.1.5). Catalysed by methylenetetrahydrofolate dehydrogenase (NADP+) / methenyltetrahydrofolate cyclohydrolase: MUN68_002670.
Step 3: 5,10-Methenyltetrahydrofolate <=> 10-Formyltetrahydrofolate. 5,10-Methenyltetrahydrofolate + H2O <=> 10-Formyltetrahydrofolate + H+ (R01655, EC 3.5.4.9). Catalysed by methylenetetrahydrofolate dehydrogenase (NADP+) / methenyltetrahydrofolate cyclohydrolase: MUN68_002670.
Step 4: 10-Formyltetrahydrofolate <=> Tetrahydrofolate. Reaction R00943. No gene is listed for this step.

Propanoyl-CoA metabolism, propanoyl-CoA => succinyl-CoA (module M00741, partly present):
Step 1: Propanoyl-CoA <=> (S)-Methylmalonyl-CoA. ATP + Propanoyl-CoA + HCO3- <=> ADP + Orthophosphate + (S)-Methylmalonyl-CoA (R01859, EC 6.4.1.3). Catalysed by propionyl-CoA carboxylase beta subunit: MUN68_010005.
Step 2: (S)-Methylmalonyl-CoA <=> (R)-Methylmalonyl-CoA. (R)-Methylmalonyl-CoA <=> (S)-Methylmalonyl-CoA (R02765, EC 5.1.99.1). Catalysed by methylmalonyl-CoA/ethylmalonyl-CoA epimerase: mce (MUN68_016820).
Step 3: (R)-Methylmalonyl-CoA <=> Succinyl-CoA (R00833, EC 5.4.99.2). Catalysed by methylmalonyl-CoA mutase: scpA (MUN68_003590), MUN68_003600.

Isoleucine biosynthesis, pyruvate => 2-oxobutanoate (module M00535, partly present):
Step 1: Pyruvate <=> (R)-2-Methylmalate. Reaction R07399. No gene is listed for this step.
Step 2: (R)-2-Methylmalate <=> 2-Methylmaleate. (R)-2-Methylmalate <=> 2-Methylmaleate + H2O (R03896, EC 4.2.1.35). Catalysed by 3-isopropylmalate/(R)-2-methylmalate dehydratase large subunit: leuC; 3-isopropylmalate/(R)-2-methylmalate dehydratase small subunit: leuD.
Step 3: 2-Methylmaleate <=> D-erythro-3-Methylmalate. 2-Methylmaleate + H2O <=> D-erythro-3-Methylmalate (R03898, EC 4.2.1.35). Catalysed by 3-isopropylmalate/(R)-2-methylmalate dehydratase large subunit: leuC; 3-isopropylmalate/(R)-2-methylmalate dehydratase small subunit: leuD.
Step 4: D-erythro-3-Methylmalate <=> 2-Oxobutanoate. 2-Oxobutanoate + CO2 + NADH + H+ <=> D-erythro-3-Methylmalate + NAD+ (R00994, EC 1.1.1.85). Catalysed by 3-isopropylmalate dehydrogenase: leuB.

Purine degradation, xanthine => urea (module M00546, partly present):
Step 1: Xanthine <=> Urate. Reaction R02103 (MUN68_014155, MUN68_014160), as in step 4 of module M00959.
Step 2: Urate <=> 5-Hydroxyisourate. Reaction R02106 or R09514. No gene is listed for this step.
Step 3: 5-Hydroxyisourate <=> 5-Hydroxy-2-oxo-4-ureido-2,5-dihydro-1H-imidazole-5-carboxylate. Reaction R06601. No gene is listed for this step.
Step 4: 5-Hydroxy-2-oxo-4-ureido-2,5-dihydro-1H-imidazole-5-carboxylate <=> (S)-Allantoin. Reaction R06604. No gene is listed for this step.
Step 5: (S)-Allantoin <=> Allantoate. (S)-Allantoin + H2O <=> Allantoate (R02425, EC 3.5.2.5). Catalysed by allantoinase: allB (MUN68_014165).
Step 6: Allantoate <=> Urea. Allantoate + H2O <=> (S)-Ureidoglycolate + Urea (R02422, EC 3.5.3.4). Catalysed by allantoicase: alc (MUN68_014170).

Lutein biosynthesis, plants, lycopene => lutein (module M01040, partly present):
Step 1: Lycopene <=> delta-Carotene. Reaction R06963. No gene is listed for this step.
Step 2: delta-Carotene <=> alpha-Carotene (R06962, EC 5.5.1.19). Catalysed by lycopene beta-cyclase: MUN68_004585.
Step 3: alpha-Carotene <=> Zeinoxanthin. alpha-Carotene + 2 Reduced ferredoxin + H+ + Oxygen <=> Zeinoxanthin + 2 Oxidized ferredoxin + H2O (R07530, EC 1.14.15.24). Catalysed by beta-carotene 3-hydroxylase: MUN68_004590.
Step 4: Zeinoxanthin <=> Lutein. Reaction R07531. No gene is listed for this step.

Further reactions:
- (S)-3-Hydroxyhexadecanoyl-CoA <=> 3-Oxopalmitoyl-CoA. (S)-3-Hydroxyhexadecanoyl-CoA + NAD+ <=> 3-Oxopalmitoyl-CoA + NADH + H+ (R04737, EC 1.1.1.35). Catalysed by 3-hydroxyacyl-CoA dehydrogenase: MUN68_011365.
- 3-Oxopalmitoyl-CoA <=> Tetradecanoyl-CoA + Acetyl-CoA. Tetradecanoyl-CoA + Acetyl-CoA <=> CoA + 3-Oxopalmitoyl-CoA (R03991, EC 2.3.1.16). Catalysed by acetyl-CoA acyltransferase: MUN68_011370.
- (S)-3-Hydroxytetradecanoyl-CoA <=> 3-Oxotetradecanoyl-CoA. (S)-3-Hydroxytetradecanoyl-CoA + NAD+ <=> 3-Oxotetradecanoyl-CoA + NADH (R04739, EC 1.1.1.35). Catalysed by 3-hydroxyacyl-CoA dehydrogenase: MUN68_011365.
- 3-Oxotetradecanoyl-CoA <=> Lauroyl-CoA + Acetyl-CoA. Lauroyl-CoA + Acetyl-CoA <=> CoA + 3-Oxotetradecanoyl-CoA (R03858, EC 2.3.1.16). Catalysed by acetyl-CoA acyltransferase: MUN68_011370.
- (S)-3-Hydroxydodecanoyl-CoA <=> 3-Oxododecanoyl-CoA. (S)-3-Hydroxydodecanoyl-CoA + NAD+ <=> 3-Oxododecanoyl-CoA + NADH + H+ (R04741, EC 1.1.1.35). Catalysed by 3-hydroxyacyl-CoA dehydrogenase: MUN68_011365.
- 3-Oxododecanoyl-CoA <=> Decanoyl-CoA + Acetyl-CoA. Decanoyl-CoA + Acetyl-CoA <=> CoA + 3-Oxododecanoyl-CoA (R04742, EC 2.3.1.16). Catalysed by acetyl-CoA acyltransferase: MUN68_011370.
- (S)-Hydroxydecanoyl-CoA <=> 3-Oxodecanoyl-CoA. (S)-Hydroxydecanoyl-CoA + NAD+ <=> 3-Oxodecanoyl-CoA + NADH + H+ (R04743, EC 1.1.1.35). Catalysed by 3-hydroxyacyl-CoA dehydrogenase: MUN68_011365.
- 3-Oxodecanoyl-CoA <=> Octanoyl-CoA + Acetyl-CoA. Octanoyl-CoA + Acetyl-CoA <=> CoA + 3-Oxodecanoyl-CoA (R03778, EC 2.3.1.16). Catalysed by acetyl-CoA acyltransferase: MUN68_011370.
- (S)-3-Hydroxyoctanoyl-CoA <=> 3-Oxooctanoyl-CoA. (S)-3-Hydroxyoctanoyl-CoA + NAD+ <=> 3-Oxooctanoyl-CoA + NADH + H+ (R04745, EC 1.1.1.35). Catalysed by 3-hydroxyacyl-CoA dehydrogenase: MUN68_011365.
- 3-Oxooctanoyl-CoA <=> Hexanoyl-CoA + Acetyl-CoA. Hexanoyl-CoA + Acetyl-CoA <=> CoA + 3-Oxooctanoyl-CoA (R04747, EC 2.3.1.16). Catalysed by acetyl-CoA acyltransferase: MUN68_011370.
- (S)-Hydroxyhexanoyl-CoA <=> 3-Oxohexanoyl-CoA. (S)-Hydroxyhexanoyl-CoA + NAD+ <=> 3-Oxohexanoyl-CoA + NADH + H+ (R04748, EC 1.1.1.35). Catalysed by 3-hydroxyacyl-CoA dehydrogenase: MUN68_011365.
- 3-Oxohexanoyl-CoA <=> Butanoyl-CoA + Acetyl-CoA. Acetyl-CoA + Butanoyl-CoA <=> CoA + 3-Oxohexanoyl-CoA (R01177, EC 2.3.1.16, 2.3.1.9). Catalysed by acetyl-CoA C-acetyltransferase: MUN68_009880; acetyl-CoA acyltransferase: MUN68_011370.
- Crotonoyl-CoA <=> (S)-3-Hydroxybutanoyl-CoA. (S)-3-Hydroxybutanoyl-CoA <=> Crotonoyl-CoA + H2O (R03026, EC 4.2.1.150). Catalysed by short-chain-enoyl-CoA hydratase: MUN68_016070.
- (S)-3-Hydroxybutanoyl-CoA <=> Acetoacetyl-CoA. (S)-3-Hydroxybutanoyl-CoA + NAD+ <=> Acetoacetyl-CoA + NADH + H+ (R01975, EC 1.1.1.35). Catalysed by 3-hydroxyacyl-CoA dehydrogenase: MUN68_011365.
- 2-Hydroxymuconate semialdehyde <=> 2-Hydroxymuconate. 2-Hydroxymuconate semialdehyde + NAD+ + H2O <=> 2-Hydroxymuconate + NADH + H+ (R02762, EC 1.2.1.85). Catalysed by aminomuconate-semialdehyde/2-hydroxymuconate-6-semialdehyde dehydrogenase: MUN68_001700.
- 2-Hydroxy-5-methyl-cis,cis-muconic semialdehyde <=> 2-Hydroxy-5-methyl-cis,cis-muconate. 2-Hydroxy-5-methyl-cis,cis-muconic semialdehyde + NAD+ + H2O <=> 2-Hydroxy-5-methyl-cis,cis-muconate + NADH + H+ (R05353, EC 1.2.1.85). Catalysed by aminomuconate-semialdehyde/2-hydroxymuconate-6-semialdehyde dehydrogenase: MUN68_001700.
- 3-Oxo-OPC8-CoA <=> OPC6-CoA. OPC6-CoA + Acetyl-CoA <=> CoA + 3-Oxo-OPC8-CoA (R07891, EC 2.3.1.16). Catalysed by acetyl-CoA acyltransferase: MUN68_011370.
- 3-Oxo-OPC6-CoA <=> OPC4-CoA. OPC4-CoA + Acetyl-CoA <=> CoA + 3-Oxo-OPC6-CoA (R07895, EC 2.3.1.16). Catalysed by acetyl-CoA acyltransferase: MUN68_011370.
- 3-Oxo-OPC4-CoA <=> (+)-7-Isojasmonic acid CoA. (+)-7-Isojasmonic acid CoA + Acetyl-CoA <=> CoA + 3-Oxo-OPC4-CoA (R07899, EC 2.3.1.16). Catalysed by acetyl-CoA acyltransferase: MUN68_011370.
- (2S)-Ethylmalonyl-CoA <=> (2R)-Ethylmalonyl-CoA (R09979, EC 5.1.99.1). Catalysed by methylmalonyl-CoA/ethylmalonyl-CoA epimerase: mce.
- 2-Oxoglutarate <=> L-Glutamate. L-Glutamate + NADP+ + H2O <=> 2-Oxoglutarate + Ammonia + NADPH + H+ (R00248, EC 1.4.1.13, 1.4.1.4). Catalysed by glutamate dehydrogenase (NADP+): gdhA (MUN68_015720); glutamate synthase (NADPH) large chain: gltB (MUN68_001275); glutamate synthase (NADPH) small chain: MUN68_001280.
- D-Erythrose 4-phosphate + Glycerone phosphate <=> Sedoheptulose 1,7-bisphosphate. Sedoheptulose 1,7-bisphosphate <=> Glycerone phosphate + D-Erythrose 4-phosphate (R01829, EC 4.1.2.13). Catalysed by fructose-bisphosphate aldolase, class II: fbaA; fructose-bisphosphate aldolase, class I: MUN68_014690.
- Glutaryl-CoA <=> Crotonoyl-CoA. Glutaryl-CoA + Electron-transferring flavoprotein <=> Crotonoyl-CoA + Reduced electron-transferring flavoprotein + CO2 (R02488, EC 1.3.8.6). Catalysed by glutaryl-CoA dehydrogenase: MUN68_015030.
- L-2-Aminoadipate 6-semialdehyde <=> L-2-Aminoadipate (R13037). Catalysed by L-aminoadipate-semialdehyde dehydrogenase: MUN68_017620.
- Uridine <=> alpha-D-Ribose 1-phosphate. Uridine + Orthophosphate <=> Uracil + alpha-D-Ribose 1-phosphate (R01876, EC 2.4.2.2, 2.4.2.3). Catalysed by pyrimidine-nucleoside phosphorylase: MUN68_010440; uridine phosphorylase: MUN68_007045.
- Thiamin monophosphate <=> Thiamin diphosphate. ATP + Thiamin monophosphate <=> ADP + Thiamin diphosphate (R00617, EC 2.7.4.16). Catalysed by thiamine-monophosphate kinase: thiL (MUN68_017470).
- 2-Methoxy-6-all-trans-polyprenyl-1,4-benzoquinol <=> 5-Methoxy-2-methyl-3-(all-trans-polyprenyl)benzene-1,4-diol. S-Adenosyl-L-methionine + 2-Methoxy-6-all-trans-polyprenyl-1,4-benzoquinol <=> S-Adenosyl-L-homocysteine + 5-Methoxy-2-methyl-3-(all-trans-polyprenyl)benzene-1,4-diol (R09737, EC 2.1.1.201). Catalysed by demethylmenaquinone methyltransferase / 2-methoxy-6-polyprenyl-1,4-benzoquinol methylase: ubiE.
- UDP-glucose <=> UDP-glucuronate. UDP-glucose + H2O + 2 NAD+ <=> UDP-glucuronate + 2 NADH + 2 H+ (R00286, EC 1.1.1.22). Catalysed by UDPglucose 6-dehydrogenase: MUN68_016435.
- Cob(II)yrinate a,c diamide <=> Adenosyl cobyrinate a,c diamide. 2 ATP + 2 Cob(II)yrinate a,c diamide + [Reduced NADPH---hemoprotein reductase] <=> 2 Triphosphate + 2 Adenosyl cobyrinate a,c diamide + [Oxidized NADPH---hemoprotein reductase] (R12184, EC 2.5.1.17). Catalysed by cob(I)alamin adenosyltransferase: MUN68_003190.
- Coproporphyrin III <=> Fe-coproporphyrin III. Fe-coproporphyrin III + 2 H+ <=> Coproporphyrin III + Fe2+ (R11329, EC 4.99.1.9). Catalysed by protoporphyrin/coproporphyrin ferrochelatase: hemH.
- (Z)-But-2-ene-1,2,3-tricarboxylate <=> (2S,3R)-3-Hydroxybutane-1,2,3-tricarboxylate. (2S,3R)-3-Hydroxybutane-1,2,3-tricarboxylate <=> (Z)-But-2-ene-1,2,3-tricarboxylate + H2O (R04425, EC 4.2.1.99). Catalysed by aconitate hydratase A / 2-methylisocitrate dehydratase: MUN68_004565.
- L-Leucine <=> 4-Methyl-2-oxopentanoate. L-Leucine + 2-Oxoglutarate <=> 4-Methyl-2-oxopentanoate + L-Glutamate (R01090, EC 2.6.1.42). Catalysed by branched-chain amino acid aminotransferase: MUN68_004200, MUN68_010815.
- 4-Methyl-2-oxopentanoate + Thiamin diphosphate <=> 3-Methyl-1-hydroxybutyl-ThPP + CO2 (R07601, EC 1.2.4.4). Catalysed by 2-oxoisovalerate dehydrogenase E1 component: MUN68_001600, MUN68_007025.
- 3-Methyl-1-hydroxybutyl-ThPP + Enzyme N6-(lipoyl)lysine <=> [Dihydrolipoyllysine-residue (2-methylpropanoyl)transferase] S-(3-methylbutanoyl)dihydrolipoyllysine + Thiamin diphosphate (R07602, EC 1.2.4.4). Catalysed by 2-oxoisovalerate dehydrogenase E1 component: MUN68_001600, MUN68_007025.
- 3-Methylcrotonyl-CoA <=> 3-Methylglutaconyl-CoA. ATP + 3-Methylcrotonyl-CoA + HCO3- <=> ADP + Orthophosphate + 3-Methylglutaconyl-CoA (R04138, EC 6.4.1.4). Catalysed by 3-methylcrotonyl-CoA carboxylase beta subunit: MUN68_007485.
- (S)-3-Hydroxy-3-methylglutaryl-CoA <=> Acetoacetate. (S)-3-Hydroxy-3-methylglutaryl-CoA <=> Acetyl-CoA + Acetoacetate (R01360, EC 4.1.3.4). Catalysed by hydroxymethylglutaryl-CoA lyase: MUN68_004005.
- D-Glyceraldehyde 3-phosphate + Pyruvate <=> 1-Deoxy-D-xylulose 5-phosphate. Pyruvate + D-Glyceraldehyde 3-phosphate <=> 1-Deoxy-D-xylulose 5-phosphate + CO2 (R05636, EC 2.2.1.7). Catalysed by 1-deoxy-D-xylulose-5-phosphate synthase: MUN68_000315.
- Oxaloacetate <=> L-Aspartate. L-Aspartate + 2-Oxoglutarate <=> Oxaloacetate + L-Glutamate (R00355, EC 2.6.1.1). Catalysed by aspartate aminotransferase: MUN68_001360, MUN68_001835, MUN68_013585.
- N-Acetyl-L-glutamate 5-semialdehyde <=> N-Acetylornithine. N-Acetylornithine + 2-Oxoglutarate <=> N-Acetyl-L-glutamate 5-semialdehyde + L-Glutamate (R02283, EC 2.6.1.11). Catalysed by acetylornithine/N-succinyldiaminopimelate aminotransferase: MUN68_011805.
- Anthraniloyl-CoA <=> 2-Methylquinolin-4-ol. Anthraniloyl-CoA + 2 Malonyl-CoA <=> 2-Methylquinolin-4-ol + 3 CO2 + 3 CoA (R12049, EC 2.3.1.-). Catalysed by acyl carrier protein: MUN68_017110, MUN68_017340.
- Indoleglycerol phosphate <=> Indole. Indoleglycerol phosphate <=> Indole + D-Glyceraldehyde 3-phosphate (R02340, EC 4.2.1.20). Catalysed by tryptophan synthase alpha chain: trpA; tryptophan synthase beta chain: trpB.
- Nitrous oxide <=> Nitrogen. Nitrogen + 2 Ferricytochrome c + H2O <=> Nitrous oxide + 2 Ferrocytochrome c + 2 H+ (R02804, EC 1.7.2.4). Catalysed by nitrous-oxide reductase: nosZ (MUN68_011470).
- Acetate <=> Acetyl-CoA. ATP + Acetate + CoA <=> AMP + Diphosphate + Acetyl-CoA (R00235, EC 6.2.1.1). Catalysed by acetyl-CoA synthetase: acs (MUN68_007635).
- 5,10-Methylenetetrahydrofolate <=> 5-Methyltetrahydrofolate. 5-Methyltetrahydrofolate + NAD+ <=> 5,10-Methylenetetrahydrofolate + NADH + H+ (R07168, EC 1.5.1.54). Catalysed by methylenetetrahydrofolate reductase (NADH): metF (MUN68_001355).
- 2-Oxo-3-hydroxy-4-phosphobutanoate <=> O-Phospho-4-hydroxy-L-threonine. O-Phospho-4-hydroxy-L-threonine + 2-Oxoglutarate <=> 2-Oxo-3-hydroxy-4-phosphobutanoate + L-Glutamate (R05085, EC 2.6.1.52). Catalysed by phosphoserine aminotransferase: serC.
- 3-Amino-2-oxopropyl phosphate <=> Pyridoxine phosphate. 3-Amino-2-oxopropyl phosphate + 1-Deoxy-D-xylulose 5-phosphate <=> Pyridoxine phosphate + Orthophosphate + 2 H2O (R05838, EC 2.6.99.2). Catalysed by pyridoxine 5-phosphate synthase: MUN68_000985.
- Pyridoxine phosphate <=> Pyridoxal phosphate. Pyridoxine phosphate + Oxygen <=> Hydrogen peroxide + Pyridoxal phosphate (R00278, EC 1.4.3.5). Catalysed by pyridoxamine 5'-phosphate oxidase: pdxH (MUN68_006080).
- Thiamin monophosphate <=> Thiamine. Thiamin monophosphate + H2O <=> Thiamine + Orthophosphate (R02135, EC 3.1.3.100). Catalysed by ribosome biogenesis GTPase / thiamine phosphate phosphatase: rsgA (MUN68_001405).
- L-Tryptophan <=> Tryptamine. L-Tryptophan <=> Tryptamine + CO2 (R00685, EC 4.1.1.105, 4.1.1.28). Catalysed by aromatic-L-amino-acid/L-tryptophan decarboxylase: MUN68_009575.
- 2-trans,6-trans-Farnesal <=> Farnesoic acid. 2-trans,6-trans-Farnesal + NAD+ + H2O <=> Farnesoic acid + NADH + H+ (R08146, EC 1.2.1.3). Catalysed by aldehyde dehydrogenase (NAD+): MUN68_000640, MUN68_010430.
- L-Threonine <=> 2-Oxobutanoate. L-Threonine <=> 2-Oxobutanoate + Ammonia (R00996, EC 4.3.1.19). Catalysed by threonine dehydratase: ilvA (MUN68_001305).
- 7,8-Dihydroneopterin 3'-triphosphate <=> 6-Pyruvoyltetrahydropterin. 7,8-Dihydroneopterin 3'-triphosphate <=> 6-Pyruvoyltetrahydropterin + Triphosphate (R04286, EC 4.2.3.12). Catalysed by 6-pyruvoyltetrahydropterin/6-carboxytetrahydropterin synthase: MUN68_011945, MUN68_017225.
- L-Tyrosine <=> Tyramine. L-Tyrosine <=> Tyramine + CO2 (R00736, EC 4.1.1.28). Catalysed by aromatic-L-amino-acid/L-tryptophan decarboxylase: MUN68_009575.
- Ammonia <=> L-Glutamine. ATP + L-Glutamate + Ammonia <=> ADP + Orthophosphate + L-Glutamine (R00253, EC 6.3.1.2). Catalysed by glutamine synthetase: MUN68_002990, MUN68_002995.
- (2R)-3-Sulfolactate <=> 3-Sulfopyruvate. (2R)-3-Sulfolactate + NAD+ <=> 3-Sulfopyruvate + NADH + H+ (R07136, EC 1.1.1.37). Catalysed by malate dehydrogenase: MUN68_002750.
- 3-Oxopropanoate <=> Acetyl-CoA. 3-Oxopropanoate + CoA + NAD+ <=> Acetyl-CoA + CO2 + NADH + H+ (R00705, EC 1.2.1.18, 1.2.1.27). Catalysed by malonate-semialdehyde dehydrogenase (acetylating) / methylmalonate-semialdehyde dehydrogenase: MUN68_010165.
- 3-Oxopropanoate <=> Acetyl-CoA. 3-Oxopropanoate + CoA + NADP+ <=> Acetyl-CoA + CO2 + NADPH + H+ (R00706, EC 1.2.1.18). Catalysed by malonate-semialdehyde dehydrogenase (acetylating) / methylmalonate-semialdehyde dehydrogenase: MUN68_010165.
- 3-Dehydrosphinganine <=> Sphinganine. Sphinganine + NADP+ <=> 3-Dehydrosphinganine + NADPH + H+ (R02978, EC 1.1.1.102). Catalysed by 3-dehydrosphinganine reductase: MUN68_010335.
- 5-Carboxymethyl-2-hydroxymuconate <=> 5-Carboxy-2-oxohept-3-enedioate (R04379, EC 5.3.3.10). Catalysed by 5-carboxymethyl-2-hydroxymuconate isomerase: MUN68_017270.
- L-Serine <=> Pyruvate. L-Serine <=> Pyruvate + Ammonia (R00220, EC 4.3.1.17, 4.3.1.19). Catalysed by L-serine dehydratase: MUN68_010055; threonine dehydratase: ilvA.
- 3-Aminopropanal <=> beta-Alanine. 3-Aminopropanal + NAD+ + H2O <=> beta-Alanine + NADH + H+ (R00904, EC 1.2.1.3). Catalysed by aldehyde dehydrogenase (NAD+): MUN68_000640, MUN68_010430.
- 8-Amino-7-(carboxyamino)nonanoate <=> Dethiobiotin. 8-Amino-7-(carboxyamino)nonanoate + ATP <=> Dethiobiotin + ADP + Orthophosphate (R12934, EC 6.3.3.3). Catalysed by dethiobiotin synthetase: bioD.
- UDP-2-acetamido-2-deoxy-alpha-D-ribo-hex-3-uluronate <=> UDP-2-acetamido-3-amino-2,3-dideoxy-alpha-D-glucuronate. UDP-2-acetamido-2-deoxy-alpha-D-ribo-hex-3-uluronate + L-Glutamate <=> UDP-2-acetamido-3-amino-2,3-dideoxy-alpha-D-glucuronate + 2-Oxoglutarate (R10141, EC 2.6.1.98). Catalysed by UDP-2-acetamido-2-deoxy-ribo-hexuluronate aminotransferase: MUN68_001090.
- L-Arginine <=> Agmatine. L-Arginine <=> Agmatine + CO2 (R00566, EC 4.1.1.19). Catalysed by arginine decarboxylase: MUN68_014335.
- N4-Acetylaminobutanal <=> 4-Acetamidobutanoate. N4-Acetylaminobutanal + NAD+ + H2O <=> 4-Acetamidobutanoate + NADH + H+ (R05050, EC 1.2.1.3). Catalysed by aldehyde dehydrogenase (NAD+): MUN68_000640, MUN68_010430.
- 5-Hydroxy-L-tryptophan <=> Serotonin. 5-Hydroxy-L-tryptophan <=> Serotonin + CO2 (R02701, EC 4.1.1.28). Catalysed by aromatic-L-amino-acid/L-tryptophan decarboxylase: MUN68_009575.
- 3,4-Dihydroxy-L-phenylalanine <=> Dopamine. 3,4-Dihydroxy-L-phenylalanine <=> Dopamine + CO2 (R02080, EC 4.1.1.28). Catalysed by aromatic-L-amino-acid/L-tryptophan decarboxylase: MUN68_009575.
- (S)-Malate <=> Pyruvate + CO2. (S)-Malate + NADP+ <=> Pyruvate + CO2 + NADPH + H+ (R00216, EC 1.1.1.40). Catalysed by malate dehydrogenase (oxaloacetate-decarboxylating)(NADP+): MUN68_000780.
- UDP-alpha-D-galactose <=> UDP-glucose. UDP-glucose <=> UDP-alpha-D-galactose (R00291, EC 5.1.3.2). Catalysed by UDP-glucose 4-epimerase: galE (MUN68_001095).
- 1-Acyl-sn-glycerol 3-phosphate <=> Phosphatidate. Phosphatidate + CoA <=> 1-Acyl-sn-glycerol 3-phosphate + Acyl-CoA (R02241, EC 2.3.1.51). Catalysed by 1-acyl-sn-glycerol-3-phosphate acyltransferase: MUN68_016040, MUN68_016255.
- 2,5-Dioxopentanoate <=> 2-Oxoglutarate. 2,5-Dioxopentanoate + NADP+ + H2O <=> 2-Oxoglutarate + NADPH + H+ (R00264, EC 1.2.1.3). Catalysed by aldehyde dehydrogenase (NAD+): MUN68_000640, MUN68_010430.
- Canthaxanthin <=> Phoenicoxanthin. Canthaxanthin + 2 Reduced ferredoxin + H+ + Oxygen <=> Phoenicoxanthin + 2 Oxidized ferredoxin + H2O (R07568, EC 1.14.15.24). Catalysed by beta-carotene 3-hydroxylase: MUN68_004590.
- Phoenicoxanthin <=> Astaxanthin. Phoenicoxanthin + 2 Reduced ferredoxin + H+ + Oxygen <=> Astaxanthin + 2 Oxidized ferredoxin + H2O (R07572, EC 1.14.15.24). Catalysed by beta-carotene 3-hydroxylase: MUN68_004590.
- 1,6-Anhydro-N-acetyl-beta-muramate <=> N-Acetylmuramic acid 6-phosphate. ATP + 1,6-Anhydro-N-acetyl-beta-muramate + H2O <=> ADP + N-Acetylmuramic acid 6-phosphate (R12755, EC 2.7.1.170). Catalysed by anhydro-N-acetylmuramic acid kinase: MUN68_013220.
- dTDP-4-oxo-6-deoxy-D-glucose <=> dTDP-4-amino-4,6-dideoxy-D-galactose. dTDP-4-amino-4,6-dideoxy-D-galactose + 2-Oxoglutarate <=> dTDP-4-oxo-6-deoxy-D-glucose + L-Glutamate (R04438, EC 2.6.1.59). Catalysed by dTDP-4-amino-4,6-dideoxygalactose transaminase: rffA (MUN68_003270).
- Prephenate <=> 3-(4-Hydroxyphenyl)pyruvate. Prephenate + NAD+ <=> 3-(4-Hydroxyphenyl)pyruvate + CO2 + NADH + H+ (R01728, EC 1.3.1.12). Catalysed by prephenate dehydrogenase: MUN68_001390.
- alpha-D-Glucose 6-phosphate <=> D-Glucose 1-phosphate. D-Glucose 1-phosphate <=> alpha-D-Glucose 6-phosphate (R00959, EC 5.4.2.2). Catalysed by phosphoglucomutase: MUN68_011240.
- L-Arogenate <=> L-Phenylalanine. L-Arogenate <=> L-Phenylalanine + H2O + CO2 (R00691, EC 4.2.1.51). Catalysed by prephenate dehydratase: MUN68_001380.
- L-Glutamate 5-semialdehyde <=> L-Glutamate. L-Glutamate 5-semialdehyde + NADP+ + H2O <=> L-Glutamate + NADPH + H+ (R13148, EC 1.2.1.88). Catalysed by 1-pyrroline-5-carboxylate dehydrogenase: pruA (MUN68_013620).
- gamma-L-Glutamyl-L-cysteine <=> Glutathione. ATP + gamma-L-Glutamyl-L-cysteine + Glycine <=> ADP + Orthophosphate + Glutathione (R00497, EC 6.3.2.3). Catalysed by glutathione synthase: gshB (MUN68_007110).
- D-Glucose 1-phosphate <=> D-Glucose 6-phosphate (R08639, EC 5.4.2.2). Catalysed by phosphoglucomutase: MUN68_011240.
- UDP-N-acetyl-alpha-D-glucosamine <=> UDP-N-acetyl-D-mannosamine (R00420, EC 5.1.3.14). Catalysed by UDP-N-acetylglucosamine 2-epimerase (non-hydrolysing): wecB (MUN68_013750).
- Hexadecanoic acid <=> Palmitoyl-CoA. ATP + Hexadecanoic acid + CoA <=> AMP + Palmitoyl-CoA + Diphosphate (R01280, EC 6.2.1.3). Catalysed by long-chain-fatty-acid---CoA ligase: MUN68_005645, MUN68_011355.
